Polyketide sugar unit biosynthesis - Pseudomonas putida DLL-E4
KEGG pathway ppud00523
Organism: Pseudomonas putida DLL-E4 (Prokaryotes > Bacteria > other Gammaproteobacteria > Pseudomonas)
Projected from a reference pathway through KEGG orthologs, so not all of it need apply to this organism.
Class: Metabolism > Metabolism of terpenoids and polyketides

[dTDP-L-Rha biosynthesis, Glc-1P => dTDP-L-Rha (module M00793, complete in this genome)]
Step 1: D-Glucose 1-phosphate => dTDP-glucose. dTTP + D-Glucose 1-phosphate <=> Diphosphate + dTDP-glucose (R02328, EC 2.7.7.24). Catalysed by glucose-1-phosphate thymidylyltransferase: DW66_1714.
Step 2: dTDP-glucose => dTDP-4-oxo-6-deoxy-D-glucose. dTDP-glucose <=> dTDP-4-oxo-6-deoxy-D-glucose + H2O (R06513, EC 4.2.1.46). Catalysed by dTDP-glucose 4,6-dehydratase: DW66_1716.
Step 3: dTDP-4-oxo-6-deoxy-D-glucose <=> dTDP-4-dehydro-beta-L-rhamnose (R06514, EC 5.1.3.13). Catalysed by dTDP-4-dehydrorhamnose 3,5-epimerase: DW66_0270, DW66_1713.
Step 4: dTDP-4-dehydro-beta-L-rhamnose => dTDP-L-rhamnose. dTDP-L-rhamnose + NADP+ <=> dTDP-4-dehydro-beta-L-rhamnose + NADPH + H+ (R02777, EC 1.1.1.133). Catalysed by dTDP-4-dehydrorhamnose reductase: DW66_0511, DW66_1715.

[Modules complete in this genome]
* dTDP-L-Rha biosynthesis, Glc-1P => dTDP-L-Rha (M00793)
